Path2Models BMID000000142738: Phosphonate and phosphinate metabolism
Organism: Ruminococcus obeum A2-162
1 reaction and 1 gene.
The model assigns no subsystems; reactions are grouped by the KEGG pathway of their KEGG reaction, so a group may be only a fragment of its pathway. Arrows are two-way because the pipeline did not curate directions.

- H(+) + CoA + N-acetyl demethylphosphinothricin <-> acetyl-CoA(4-) + demethyl-phosphinothricin in the intracellular. acetyl-CoA:demethylphosphinothricin N-acetyltransferase (EC 2.3.1.-), encoded by CK5_34980.